EMBL GEMs Mogibacterium timidum ATCC 33093: Riboflavin metabolism
Organism: Mogibacterium timidum ATCC 33093
3 reactions and 3 genes.
The model file names no subsystems; reactions are grouped by the subsystem or pathway that their identifiers have in BiGG, VMH, KEGG or MetaCyc, so a group may be only a fragment of its pathway.

1. ACP1 FMN (ACP1_FMN), EC 3.1.3.2
   FMN + H2O -> Phosphate + Riboflavin  (cytosol)
   Genes: surE

2. GTP cyclohydrolase II (GTPCII)
   GTP + 3 H2O -> Formate + 2 H+ + Diphosphate + 2 5 Diamino 6 hydroxy 4 5 phosphoribosylamino pyrimidine  (cytosol)
   Genes: HMPREF0581_RS01905

3. Diaminohydroxyphosphoribosylaminopyrimidine deaminase (DHPPDA)
   H+ + H2O + 2 5 Diamino 6 hydroxy 4 5 phosphoribosylamino pyrimidine -> 5-Amino-6-(5'-phosphoribosylamino)uracil + Ammonium  (cytosol)
   Genes: WP_036380011.1

Genes: surE, WP_036380011.1, HMPREF0581_RS01905